KBase model GCF_000317495.1: Pentose phosphate pathway
Organism: Crinalium epipsammum PCC 9333
16 reactions and 15 genes.
The model file names no subsystems; reactions are grouped by the subsystem or pathway that their identifiers have in BiGG, VMH, KEGG or MetaCyc, so a group may be only a fragment of its pathway.

1. beta-D-Glucose:NAD+ 1-oxoreductase, EC 1.1.1.118, 1.1.1.47
   NAD + beta-D-Glucose <=> NADH + H+ + Gluconolactone  (cytosol)
   Genes: CRI9333_RS19740

2. beta-D-Glucose:NADP+ 1-oxoreductase, EC 1.1.1.119, 1.1.1.47
   NADP + beta-D-Glucose <=> NADPH + H+ + Gluconolactone  (cytosol)
   Genes: CRI9333_RS19740

3. D-Glucono-1,5-lactone lactonohydrolase, EC 3.1.1.17
   H2O + Gluconolactone => H+ + GLCN  (cytosol)
   Genes: CRI9333_RS23890

4. ATP:D-Gluconate 6-phosphotransferase, EC 2.7.1.12
   ATP + GLCN <=> ADP + H+ + 6-Phospho-D-gluconate  (cytosol)
   Genes: CRI9333_RS04735

5. 6-Phospho-D-gluconate:NADP+ 2-oxidoreductase (decarboxylating), EC 1.1.1.351, 1.1.1.44
   NADP + 6-Phospho-D-gluconate => NADPH + CO2 + D-Ribulose5-phosphate  (cytosol)
   Genes: CRI9333_RS10595

6. D-ribose-5-phosphate aldose-ketose-isomerase, EC 5.3.1.6
   ribose-5-phosphate <=> D-Ribulose5-phosphate  (cytosol)
   Genes: CRI9333_RS18575

7. D-Ribulose-5-phosphate 3-epimerase, EC 5.1.3.1
   D-Ribulose5-phosphate <=> D-Xylulose5-phosphate  (cytosol)
   Genes: CRI9333_RS22240

8. Sedoheptulose-7-phosphate:D-glyceraldehyde-3-phosphate glycolaldehyde transferase, EC 2.2.1.1
   Glyceraldehyde3-phosphate + Sedoheptulose7-phosphate <=> ribose-5-phosphate + D-Xylulose5-phosphate  (cytosol)
   Genes: CRI9333_RS08575

9. ATP:D-ribose 5-phosphotransferase, EC 2.7.1.15
   ATP + D-Ribose <=> ADP + H+ + ribose-5-phosphate  (cytosol)
   Genes: CRI9333_RS00310

10. ATP:D-ribose-5-phosphate diphosphotransferase, EC 2.7.6.1
   ATP + ribose-5-phosphate <=> AMP + H+ + PRPP  (cytosol)
   Genes: CRI9333_RS18680

11. 2-dehydro-3-deoxy-D-gluconate-6-phosphate D-glyceraldehyde-3-phosphate-lyase, EC 4.1.2.-, 4.1.2.14
   2-Keto-3-deoxy-6-phosphogluconate <=> Pyruvate + Glyceraldehyde3-phosphate  (cytosol)
   Genes: CRI9333_RS07000

12. sedoheptulose-7-phosphate:D-glyceraldehyde-3-phosphate glyceronetransferase, EC 2.2.1.2
   Glyceraldehyde3-phosphate + Sedoheptulose7-phosphate <=> D-fructose-6-phosphate + D-Erythrose4-phosphate  (cytosol)
   Genes: CRI9333_RS15485 and CRI9333_RS17640

13. 2-deoxy-D-ribose-5-phosphate acetaldehyde-lyase (D-glyceraldehyde-3-phosphate-forming), EC 4.1.2.4
   deoxyribose-5-phosphate <=> Acetaldehyde + Glyceraldehyde3-phosphate  (cytosol)
   Genes: CRI9333_RS11105

14. Deoxyribokinase, EC 2.7.1.15
   ADP + H+ + deoxyribose-5-phosphate <=> ATP + Thyminose  (cytosol)
   Genes: CRI9333_RS00310

15. beta-D-Glucose-6-phosphate:NADP+ 1-oxoreductase, EC 1.1.1.49
   NADP + beta-D-Glucose 6-phosphate <=> NADPH + H+ + 6-phospho-D-glucono-1-5-lactone  (cytosol)
   Genes: CRI9333_RS17635

16. 6-Phospho-D-glucono-1,5-lactone lactonohydrolase, EC 3.1.1.31
   H2O + 6-phospho-D-glucono-1-5-lactone => H+ + 6-Phospho-D-gluconate  (cytosol)
   Genes: CRI9333_RS09630